Cardiolipin Biosynthesis CL(20:3(11Z,14Z,17Z)/14:0/22:5(4Z,7Z,10Z,13Z,16Z)/18:1(9Z)) (SMP0672149)

Organism: Rattus norvegicus
Category: Metabolite Pathway / Metabolic
Propagated by homology from SMP02

Summary:
Cardiolipin (CL) is an important component of the inner mitochondrial membrane where it constitutes about 20% of the total lipid composition. It is essential for the optimal function of numerous enzymes that are involved in mitochondrial energy metabolism (Wikipedia). Cardiolipin biosynthesis occurs mainly in the mitochondria, but there also exists an alternative synthesis route for CDP-diacylglycerol that takes place in the endoplasmic reticulum. This second route may supplement this pathway. All membrane-localized enzymes are coloured dark green in the image. First, dihydroxyacetone phosphate (or glycerone phosphate) from glycolysis is used by the cytosolic enzyme glycerol-3-phosphate dehydrogenase [NAD(+)] to synthesize sn-glycerol 3-phosphate. Second, the mitochondrial outer membrane enzyme glycerol-3-phosphate acyltransferase esterifies an acyl-group to the sn-1 position of sn-glycerol 3-phosphate to form 1-acyl-sn-glycerol 3-phosphate (lysophosphatidic acid or LPA). Third, the enzyme 1-acyl-sn-glycerol-3-phosphate acyltransferase converts LPA into phosphatidic acid (PA or 1,2-diacyl-sn-glycerol 3-phosphate) by esterifying an acyl-group to the sn-2 position of the glycerol backbone. PA is then transferred to the inner mitochondrial membrane to continue cardiolipin synthesis. Fourth, magnesium-dependent phosphatidate cytidylyltransferase catalyzes the conversion of PA into CDP-diacylglycerol. Fifth, CDP-diacylglycerol--glycerol-3-phosphate 3-phosphatidyltransferase synthesizes phosphatidylglycerophosphate (PGP). Sixth, phosphatidylglycerophosphatase and protein-tyrosine phosphatase dephosphorylates PGP to form phosphatidylglycerol (PG). Last, cardiolipin synthase catalyzes the synthesis of cardiolipin by transferring a phosphatidyl group from a second CDP-diacylglycerol to PG. It requires a divalent metal cation cofactor.

References:
PMID 15057822, PMID 22673903, PMID 15489334, PMID 15632090